Biosynthesis of ansamycins in Cellulophaga lytica (strain ATCC 23178 / DSM 7489 / JCM 8516 / NBRC 14961 / NCIMB 1423 / VKM B-1433 / Cy l20)
Subsystem of Path2Models BMID000000141462, a genome-scale metabolic model of Cellulophaga lytica (strain ATCC 23178 / DSM 7489 / JCM 8516 / NBRC 14961 / NCIMB 1423 / VKM B-1433 / Cy l20). It holds 1 reaction and 2 genes.
The model assigns no subsystems; reactions are grouped by the KEGG pathway of their KEGG reaction, so a group may be only a fragment of its pathway. Arrows are two-way because the pipeline did not curate directions.

1. sedoheptulose-7-phosphate:D-glyceraldehyde-3-phosphate glycolaldehydetransferase, EC 2.2.1.-, 2.2.1.1
   sedoheptulose 7-phosphate(2-) + 1-deoxy-1-imino-D-erythrose 4-phosphate ⇌ 3-amino-3-deoxy-D-fructose 6-phosphate + D-ribose 5-phosphate  (intracellular)
   Genes: CELLY_RS01995 or CELLY_RS02000

Genes: CELLY_RS01995, CELLY_RS02000